Pathway: Two-component system - Chlamydia trachomatis RC-F/69
KEGG pathway ctcf02020
Organism: Chlamydia trachomatis RC-F/69 (Prokaryotes > Bacteria > Chlamydiota > Chlamydia)
The steps and any description are KEGG's general ones. This genome's genes are matched to them by orthology.
Class: Environmental Information Processing > Signal transduction

Two-component signal transduction systems enable bacteria to sense, respond, and adapt to changes in their environment or in their intracellular state. Each two-component system consists of a sensor protein-histidine kinase (HK) and a response regulator (RR). In the prototypical two-component pathway, the sensor HK phosphorylates its own conserved His residue in response to a signal(s) in the environment. Subsequently, the phosphoryl group of HK is transferred onto a specific Asp residue on the RR. The activated RR can then effect changes in cellular physiology, often by regulating gene expression. Two-component pathways thus often enable cells to sense and respond to stimuli by inducing changes in transcription.

[Interactions and regulation (reference wiring, genes placed by orthology)]
- D-Glucose 6-phosphate is linked to CTRC69_02890 [uhpC] (relation type not given).
- Acetoacetate is linked to CTRC69_02480 [atoS] (relation type not given).
- CTRC69_02480 [atoS] activates CTRC69_02485 [atoC] by phosphorylation.

[Genes]
- CTRC69_04415: serine protease [K04771; EC 3.4.21.107]
- CTRC69_00325: RNA polymerase sigma factor sigma-28 [K02405]
- CTRC69_01305: chromosomal replication initiation protein [K02313]
- dnaA (CTRC69_01435): chromosomal replication initiation protein [K02313]
- CTRC69_02890: putative sugar phosphate permease [K07783]
- CTRC69_02480: two component regulator, histidine kinase [K07710; EC 2.7.13.3]
- CTRC69_02485: two component system response regulator [K07714]
- CTRC69_03230: RNA polymerase factor sigma-54 [K03092]
- CTRC69_00070: cytochrome d ubiquinol oxidase subunit I [K00425; EC 7.1.1.7]
- CTRC69_00075: cytochrome d ubiquinol oxidase subunit II [K00426; EC 7.1.1.7]
